Cardiolipin Biosynthesis CL(18:0/20:2(11Z,14Z)/22:5(4Z,7Z,10Z,13Z,16Z)/16:1(9Z)) (SMP0213137)

Organism: Homo sapiens
Category: Metabolite Pathway / Metabolic

Summary
Cardiolipin (CL) is an important component of the inner mitochondrial membrane where it constitutes about 20% of the total lipid composition. It is essential for the optimal function of numerous enzymes that are involved in mitochondrial energy metabolism (Wikipedia). Cardiolipin biosynthesis occurs mainly in the mitochondria, but there also exists an alternative synthesis route for CDP-diacylglycerol that takes place in the endoplasmic reticulum. This second route may supplement this pathway. All membrane-localized enzymes are coloured dark green in the image. First, dihydroxyacetone phosphate (or glycerone phosphate) from glycolysis is used by the cytosolic enzyme glycerol-3-phosphate dehydrogenase [NAD(+)] to synthesize sn-glycerol 3-phosphate. Second, the mitochondrial outer membrane enzyme glycerol-3-phosphate acyltransferase esterifies an acyl-group to the sn-1 position of sn-glycerol 3-phosphate to form 1-acyl-sn-glycerol 3-phosphate (lysophosphatidic acid or LPA). Third, the enzyme 1-acyl-sn-glycerol-3-phosphate acyltransferase converts LPA into phosphatidic acid (PA or 1,2-diacyl-sn-glycerol 3-phosphate) by esterifying an acyl-group to the sn-2 position of the glycerol backbone. PA is then transferred to the inner mitochondrial membrane to continue cardiolipin synthesis. Fourth, magnesium-dependent phosphatidate cytidylyltransferase catalyzes the conversion of PA into CDP-diacylglycerol. Fifth, CDP-diacylglycerol--glycerol-3-phosphate 3-phosphatidyltransferase synthesizes phosphatidylglycerophosphate (PGP). Sixth, phosphatidylglycerophosphatase and protein-tyrosine phosphatase dephosphorylates PGP to form phosphatidylglycerol (PG). Last, cardiolipin synthase catalyzes the synthesis of cardiolipin by transferring a phosphatidyl group from a second CDP-diacylglycerol to PG. It requires a divalent metal cation cofactor.

Proteins
Glycerol-3-phosphate dehydrogenase [NAD(+)], cytoplasmic (GPD1, P21695); 1-Acyl-sn-glycerol-3-phosphate acyltransferase epsilon (AGPAT5, Q9NUQ2); Phosphatidate cytidylyltransferase 2 (CDS2, O95674); CDP-diacylglycerol--glycerol-3-phosphate 3-phosphatidyltransferase, mitochondrial (PGS1, Q32NB8); Phosphatidylglycerophosphatase and protein-tyrosine phosphatase 1 (PTPMT1, Q8WUK0); Cardiolipin synthase (CRLS1, Q9UJA2); Glycerol-3-phosphate acyltransferase

Genes in the diagram
GPAM

Metabolites
CDP-DG(22:5(4Z,7Z,10Z,13Z,16Z)/16:1(9Z)); Coenzyme A; Cytidine monophosphate; Cytidine triphosphate; Dihydroxyacetone phosphate; Eicosadienoyl-CoA; Glycerol 3-phosphate; Heptadecanoyl-CoA; Hydrogen Ion; LysoPA(18:0/0:0); NAD; NADH; PA(18:0/20:2(11Z,14Z)); PG(16:0/16:0); Phosphate; Pyrophosphate; Water

Reactions among these elements
1. Dihydroxyacetone phosphate + NADH => Glycerol 3-phosphate + NAD; catalysed by Glycerol-3-phosphate dehydrogenase [NAD(+)], cytoplasmic (GPD1)
2. LysoPA(18:0/0:0) + Eicosadienoyl-CoA => Coenzyme A + PA(18:0/20:2(11Z,14Z)); catalysed by 1-Acyl-sn-glycerol-3-phosphate acyltransferase epsilon

References
PMID 16678169, PMID 21173190, PMID 22409430, PMID 16460752, PMID 24549054, PMID 7772607, PMID 14702039, PMID 17974005